One subsystem of Lactobacillus salivarius strain KLF002 (Tjmoutinho/Lactobacillus), a genome-scale metabolic model of Ligilactobacillus salivarius: 3 reactions and 5 genes.
The model file names no subsystems; reactions are grouped by the subsystem or pathway that their identifiers have in BiGG, VMH, KEGG or MetaCyc, so a group may be only a fragment of its pathway.

- ATP + D-fructose-6-phosphate ⇌ ADP + H+ + D-fructose-1,6-bisphosphate in the cytosol. ATP:D-fructose-6-phosphate 1-phosphotransferase (EC 2.7.1.11), encoded by 1624__SBML_DOTVSBML_DOT__peg_._829 or (1624__SBML_DOTVSBML_DOT__peg_._1009 or 1624__SBML_DOTVSBML_DOT__peg_._1816).
- H2O + D-fructose-1,6-bisphosphate → Phosphate + D-fructose-6-phosphate in the cytosol. D-Fructose-1,6-bisphosphate 1-phosphohydrolase (EC 3.1.3.11), encoded by 1624__SBML_DOTVSBML_DOT__peg_._1602.
- D-fructose-1,6-bisphosphate ⇌ Glycerone-phosphate + Glyceraldehyde3-phosphate in the cytosol. D-fructose-1,6-bisphosphate D-glyceraldehyde-3-phosphate-lyase (glycerone-phosphate-forming) (EC 4.1.2.13), encoded by 1624__SBML_DOTVSBML_DOT__peg_._543.

Genes: 1624__SBML_DOTVSBML_DOT__peg_._829, 1624__SBML_DOTVSBML_DOT__peg_._1009, 1624__SBML_DOTVSBML_DOT__peg_._1816, 1624__SBML_DOTVSBML_DOT__peg_._1602, 1624__SBML_DOTVSBML_DOT__peg_._543

Subsystem: Methane metabolism